# Naphthalene degradation - Staphylococcus aureus subsp. aureus 6850 (MSSA)
KEGG pathway saue00626
Organism: Staphylococcus aureus subsp. aureus 6850 (MSSA) (Prokaryotes > Bacteria > Bacilli > Staphylococcus)
The steps and any description are KEGG's general ones. This genome's genes are matched to them by orthology.
Class: Metabolism > Xenobiotics biodegradation and metabolism

[Reactions]
1-Hydroxymethylnaphthalene => 1-Naphthaldehyde. 1-Hydroxymethylnaphthalene + NAD+ <=> 1-Naphthaldehyde + NADH + H+ (R06917, EC 1.1.1.1). Catalysed by acetaldehyde dehydrogenase / alcohol dehydrogenase: adhE (RSAU_000102); alcohol dehydrogenase, propanol-preferring: adhA (RSAU_000562).
(2-Naphthyl)methanol => 2-Naphthaldehyde. (2-Naphthyl)methanol + NAD+ <=> 2-Naphthaldehyde + NADH + H+ (R06927, EC 1.1.1.1). Catalysed by acetaldehyde dehydrogenase / alcohol dehydrogenase: adhE; alcohol dehydrogenase, propanol-preferring: adhA.
